# 2-Oxocarboxylic acid metabolism - Flavobacterium kingsejongi
KEGG pathway fki01210
Organism: Flavobacterium kingsejongi (Prokaryotes > Bacteria > Bacteroidota > Flavobacterium)
Genes are placed on KEGG's reference pathway by orthology. The organism may not use every step.
Class: Pathway map

[Citrate cycle, first carbon oxidation, oxaloacetate => 2-oxoglutarate (module M00010, complete in this genome)]
1. Oxaloacetate + Acetyl-CoA => Citrate. Citrate + CoA <=> Acetyl-CoA + H2O + Oxaloacetate (R00351, EC 2.3.3.1). Catalysed by citrate synthase: FK004_08865.
2. Citrate => Isocitrate. Citrate <=> cis-Aconitate + H2O (R01325, EC 4.2.1.3). Catalysed by aconitate hydratase: FK004_00060, FK004_15495. Then: Isocitrate <=> cis-Aconitate + H2O (R01900, EC 4.2.1.3). Catalysed by aconitate hydratase: FK004_00060, FK004_15495. Alternatively: Citrate <=> Isocitrate (R01324, EC 4.2.1.3). Catalysed by aconitate hydratase: FK004_00060, FK004_15495.
3. Isocitrate => 2-Oxoglutarate. Isocitrate + NADP+ <=> Oxalosuccinate + NADPH + H+ (R01899, EC 1.1.1.42). Catalysed by isocitrate dehydrogenase: FK004_10760. Then: Oxalosuccinate <=> 2-Oxoglutarate + CO2 (R00268, EC 1.1.1.42). Catalysed by isocitrate dehydrogenase: FK004_10760. Alternatively: Isocitrate + NADP+ <=> 2-Oxoglutarate + CO2 + NADPH + H+ (R00267, EC 1.1.1.42). Catalysed by isocitrate dehydrogenase: FK004_10760.

[Ornithine biosynthesis, glutamate => ornithine (module M00028, partly present)]
1. L-Glutamate => N-Acetyl-L-glutamate. Reaction R00259. No gene is listed for this step.
2. N-Acetyl-L-glutamate => N-Acetyl-L-glutamate 5-phosphate. ATP + N-Acetyl-L-glutamate <=> ADP + N-Acetyl-L-glutamate 5-phosphate (R02649, EC 2.7.2.8). Catalysed by acetylglutamate kinase: FK004_15295.
3. N-Acetyl-L-glutamate 5-phosphate => N-Acetyl-L-glutamate 5-semialdehyde. N-Acetyl-L-glutamate 5-semialdehyde + Orthophosphate + NADP+ <=> N-Acetyl-L-glutamate 5-phosphate + NADPH + H+ (R03443, EC 1.2.1.38). Catalysed by N-acetyl-gamma-glutamyl-phosphate reductase: FK004_15280.
4. N-Acetyl-L-glutamate 5-semialdehyde => N-Acetylornithine. N-Acetylornithine + 2-Oxoglutarate <=> N-Acetyl-L-glutamate 5-semialdehyde + L-Glutamate (R02283, EC 2.6.1.11). Catalysed by acetylornithine/N-succinyldiaminopimelate aminotransferase: FK004_10915, FK004_15285.
5. N-Acetylornithine => L-Ornithine. N-Acetylornithine + H2O <=> Acetate + L-Ornithine (R00669, EC 3.5.1.16). Catalysed by acetylornithine deacetylase: FK004_15300.

[Further reactions]
* 3-Methyl-2-oxobutanoic acid <=> L-Valine. L-Valine + 2-Oxoglutarate <=> 3-Methyl-2-oxobutanoic acid + L-Glutamate (R01214, EC 2.6.1.42). Catalysed by branched-chain amino acid aminotransferase: FK004_11880, FK004_19120.
* (S)-3-Methyl-2-oxopentanoic acid <=> L-Isoleucine. L-Isoleucine + 2-Oxoglutarate <=> (S)-3-Methyl-2-oxopentanoic acid + L-Glutamate (R02199, EC 2.6.1.42). Catalysed by branched-chain amino acid aminotransferase: FK004_11880, FK004_19120.
* L-Aspartate => 4-Phospho-L-aspartate. ATP + L-Aspartate <=> ADP + 4-Phospho-L-aspartate (R00480, EC 2.7.2.4). Catalysed by aspartate kinase: FK004_02385.
* 4-Phospho-L-aspartate => L-Aspartate 4-semialdehyde. L-Aspartate 4-semialdehyde + Orthophosphate + NADP+ <=> 4-Phospho-L-aspartate + NADPH + H+ (R02291, EC 1.2.1.11). Catalysed by aspartate-semialdehyde dehydrogenase: FK004_02660.
* Links 2-Oxoglutarate + L-Phenylalanine and L-Glutamate + Phenylpyruvate. L-Phenylalanine + 2-Oxoglutarate <=> Phenylpyruvate + L-Glutamate (R00694, EC 2.6.1.1). Catalysed by aspartate aminotransferase: FK004_01390, FK004_17065.
* Links 2-Oxoglutarate + L-Tyrosine and L-Glutamate + 3-(4-Hydroxyphenyl)pyruvate. L-Tyrosine + 2-Oxoglutarate <=> 3-(4-Hydroxyphenyl)pyruvate + L-Glutamate (R00734, EC 2.6.1.1). Catalysed by aspartate aminotransferase: FK004_01390, FK004_17065.
* 2-Oxoglutarate => Succinyl-CoA. 2-Oxoglutarate + CoA + NAD+ <=> Succinyl-CoA + CO2 + NADH + H+ (R08549, EC 1.2.1.105). Catalysed by 2-oxoglutarate dehydrogenase E1 component: FK004_06450; dihydrolipoyl dehydrogenase: FK004_13025, FK004_16150; 2-oxoglutarate dehydrogenase E2 component (dihydrolipoamide succinyltransferase): FK004_06455, FK004_17395.
* 2-Oxoadipate => Glutaryl-CoA. 2-Oxoadipate + CoA + NAD+ <=> Glutaryl-CoA + CO2 + NADH + H+ (R01933, EC 1.2.1.-). Catalysed by dihydrolipoyl dehydrogenase: FK004_13025, FK004_16150; 2-oxoglutarate dehydrogenase E2 component (dihydrolipoamide succinyltransferase): FK004_06455, FK004_17395.
* Pyruvate => Acetyl-CoA. Pyruvate + CoA + NAD+ <=> Acetyl-CoA + CO2 + NADH + H+ (R00209, EC 1.2.1.104). Catalysed by pyruvate dehydrogenase E1 component subunit alpha: FK004_08215; pyruvate dehydrogenase E1 component subunit beta: FK004_07830; dihydrolipoyl dehydrogenase: FK004_13025, FK004_16150; pyruvate dehydrogenase E2 component (dihydrolipoyllysine-residue acetyltransferase): FK004_08220.
* 3-Methyl-2-oxobutanoic acid => 2-Methylpropanoyl-CoA. 3-Methyl-2-oxobutanoic acid + CoA + NAD+ <=> 2-Methylpropanoyl-CoA + CO2 + NADH + H+ (R01210, EC 1.2.1.25). Catalysed by dihydrolipoyl dehydrogenase: FK004_13025, FK004_16150; 2-oxoisovalerate dehydrogenase E1 component: FK004_14795.
* 2-Oxobutanoate <=> (S)-2-Aminobutanoate. (S)-2-Aminobutanoate + 2-Oxoglutarate <=> 2-Oxobutanoate + L-Glutamate (R10991, EC 2.6.1.42). Catalysed by branched-chain amino acid aminotransferase: FK004_11880, FK004_19120.
* (S)-3-Methyl-2-oxopentanoic acid => (S)-2-Methylbutanoyl-CoA. (S)-3-Methyl-2-oxopentanoic acid + CoA + NAD+ <=> (S)-2-Methylbutanoyl-CoA + CO2 + NADH + H+ (R03171, EC 1.2.1.25). Catalysed by dihydrolipoyl dehydrogenase: FK004_13025, FK004_16150; 2-oxoisovalerate dehydrogenase E1 component: FK004_14795.
* Oxaloacetate <=> L-Aspartate. L-Aspartate + 2-Oxoglutarate <=> Oxaloacetate + L-Glutamate (R00355, EC 2.6.1.1). Catalysed by aspartate aminotransferase: FK004_01390, FK004_17065.
* 4-Methyl-2-oxopentanoate <=> L-Leucine. L-Leucine + 2-Oxoglutarate <=> 4-Methyl-2-oxopentanoate + L-Glutamate (R01090, EC 2.6.1.42). Catalysed by branched-chain amino acid aminotransferase: FK004_11880, FK004_19120.
* 4-Methyl-2-oxopentanoate => 3-Methylbutanoyl-CoA. 4-Methyl-2-oxopentanoate + CoA + NAD+ <=> 3-Methylbutanoyl-CoA + CO2 + NADH + H+ (R01651, EC 1.2.1.25). Catalysed by dihydrolipoyl dehydrogenase: FK004_13025, FK004_16150; 2-oxoisovalerate dehydrogenase E1 component: FK004_14795.
* Links 2-Oxo-5-methylthiopentanoic acid and Homomethionine. 2-Oxo-5-methylthiopentanoic acid + L-Amino acid <=> Homomethionine + 2-Oxo acid (R08622, EC 2.6.1.-). Catalysed by branched-chain amino acid aminotransferase: FK004_11880, FK004_19120.
* Links 2-Oxo-6-methylthiohexanoic acid and Dihomomethionine. 2-Oxo-6-methylthiohexanoic acid + L-Amino acid <=> Dihomomethionine + 2-Oxo acid (R08626, EC 2.6.1.-). Catalysed by branched-chain amino acid aminotransferase: FK004_11880, FK004_19120.

[Modules complete in this genome]
* Citrate cycle, first carbon oxidation, oxaloacetate => 2-oxoglutarate (M00010)
* Citrate cycle, second carbon oxidation, 2-oxoglutarate => oxaloacetate (M00011)
* Pyruvate oxidation, pyruvate => acetyl-CoA (M00307)
